A KEGG organism pathway
Organism: Paenarthrobacter sp. YJN-D (Prokaryotes > Bacteria > Actinomycetota > Paenarthrobacter)
The steps and any description are KEGG's general ones. This genome's genes are matched to them by orthology.
Only part of this genome's gene assignments is listed here.

Genes:
HMI60_12530: undecaprenyl/decaprenyl-phosphate alpha-N-acetylglucosaminyl 1-phosphate transferase [K02851; EC 2.7.8.33, 2.7.8.35]

The pathway described above: O-Antigen repeat unit biosynthesis - Paenarthrobacter sp. YJN-D
KEGG pathway payn00542
Class: Metabolism > Glycan biosynthesis and metabolism
